allOutput (diCenzo-GC/S_meliloti_pSymA_swapping): Reactions with no subsystem (part 1 of 4)
Organism: an organism or community that the file does not name
453 reactions and 370 genes.

1. D-Mannose-6-phosphate ketol-isomerase (rxn00559_c0), EC 5.3.1.8
   D-mannose-6-phosphate <=> D-fructose-6-phosphate  (cytosol)
   Genes: Annotated_BL225C.CDS.9943

2. ATP:D-fructose 6-phosphotransferase (rxn00547_c0), EC 2.7.1.1, 2.7.1.4
   D-Fructose + ATP <=> ADP + D-fructose-6-phosphate  (cytosol)
   Genes: Annotated_BL225C.CDS.7262 or Annotated_BL225C.CDS.10412 or Annotated_BL225C.CDS.12446 or Annotated_BL225C.CDS.7265

3. Pyrophosphate:D-fructose-6-phosphate 1-phosphotransferase (rxn00551_c0), EC 2.7.1.90
   PPi + D-fructose-6-phosphate <=> H+ + Phosphate + D-fructose-1,6-bisphosphate  (cytosol)
   Genes: Annotated_BL225C.CDS.9145

4. D-Glucose-6-phosphate ketol-isomerase (rxn00558_c0), EC 5.3.1.9
   D-glucose-6-phosphate <=> D-fructose-6-phosphate  (cytosol)
   Genes: Annotated_BL225C.CDS.9514

5. Lactose galactohydrolase (rxn00816_c0), EC 3.2.1.108, 3.2.1.23
   H2O + LACT <=> D-Glucose + Galactose  (cytosol)
   Genes: Annotated_BL225C.CDS.13372

6. xylose isomerase (rxn00223_c0), EC 5.3.1.5
   D-Glucose <=> D-Fructose  (cytosol)
   Genes: Annotated_BL225C.CDS.9856

7. Lactulose galactohydrolase (rxn00816b_c0), EC 3.2.1.108, 3.2.1.23
   H2O + Lactulose <=> D-Fructose + Galactose  (cytosol)
   Genes: Annotated_BL225C.CDS.13372

8. Psicose isomerase (rxnPSCIS_c0)
   D-Psicose <=> D-Fructose  (cytosol)
   Genes: Annotated_BL225C.CDS.12910

9. Methyl beta D galactoside galactohydrolase (rxn00816c_c0), EC 3.2.1.108, 3.2.1.23
   H2O + Methyl beta-D-galactoside <=> Galactose + Methane  (cytosol)
   Genes: Annotated_BL225C.CDS.13372

10. ATP:erythritol 4-phosphotransferase (rxn01754_c0), EC 2.7.1.27
   ATP + Phycite <=> ADP + D-Erythritol 4-phosphate  (cytosol)
   Genes: Annotated_BL225C.CDS.9191

11. Erythritol 4-phosphate dehydrogenase (rxnEryB)
   NAD + D-Erythritol 4-phosphate <=> NADH + H+ + D-Erythrulose  (cytosol)
   Genes: Annotated_BL225C.CDS.9188

12. D-erythrulose-1-P dehydrogenase (rxnEryC)
   NAD + D-Erythrulose <=> NADH + H+ + cpdERYI3  (cytosol)
   Genes: Annotated_BL225C.CDS.9184

13. 3-keto-erythrose-4-phosphate dehydrogenase (rxnEryD)
   NAD + cpdERYI3 <=> NADH + H+ + cpdERYI4  (cytosol)
   Genes: unknown gene

14. 3-keto-erythronate-4-phosphate decarboxylase (rxnEryE)
   cpdERYI4 <=> CO2 + Glycerone-phosphate  (cytosol)
   Genes: unknown gene

15. Glycerone phosphate phosphohydrolase (alkaline optimum) (rxn00743_c0), EC 3.1.3.1, 3.1.3.2
   H2O + Glycerone-phosphate => H+ + Phosphate + Glycerone  (cytosol)
   Genes: (Annotated_BL225C.CDS.8025 or Annotated_BL225C.CDS.9946) or (Annotated_BL225C.CDS.12810 or Annotated_BL225C.CDS.6990)

16. ATP:adonitol 1-phosphotransferase (rxn01754a), EC 2.7.1.27
   ATP + Ribitol <=> ADP + cpdADO1P  (cytosol)
   Genes: Annotated_BL225C.CDS.9191

17. Adonitol 1-phosphate dehydrogenase (rxnRbtAa)
   NAD + cpdADO1P <=> NADH + H+ + cpdXYL1P  (cytosol)
   Genes: Annotated_BL225C.CDS.9190

18. L-xylulose 1-phosphate aldolase (rxnLalA)
   cpdXYL1P <=> cpdRIB1P  (cytosol)
   Genes: Annotated_BL225C.CDS.9191

19. Adonitol 1-phosphate dehydrogenase (rxnRbtAb)
   H2O + cpdARA1P <=> H+ + ADP + cpdRIB1P  (cytosol)
   Genes: Annotated_BL225C.CDS.9190

20. D-ribulose 1-phosphate phosphatase (rxnRbtC)
   cpdRIB1P <=> Phosphate + D-Ribulose  (cytosol)
   Genes: Annotated_BL225C.CDS.9185

21. ATP:L-arabitol 1-phosphotransferase (rxn01754b), EC 2.7.1.27
   ATP + L-Lyxitol <=> ADP + cpdARA1P  (cytosol)
   Genes: Annotated_BL225C.CDS.9191

22. O-Succinylbenzoyl-CoA 1,4-dihydroxy-2-naphthoate-lyase (rxn02898_c0), EC 4.1.3.36
   Succinylbenzoyl-CoA => CoA + 1-4-Dihydroxy-2-naphthoate  (cytosol)
   Genes: unknown gene

23. trans-hexaprenyltranstransferase (rxn03891_c0), EC 2.5.1.-, 2.5.1.30
   Isopentenyldiphosphate + all-trans-Hexaprenyl diphosphate => PPi + all-trans-Heptaprenyl diphosphate  (cytosol)
   Genes: unknown gene

24. rxn12008 (rxn12008_c0), EC 2.5.1.-
   Isopentenyldiphosphate + all-trans-Heptaprenyl diphosphate => PPi + Farnesylfarnesylgeraniol  (cytosol)
   Genes: unknown gene

25. isochorismate:2-oxoglutarate:cyclodienyltransferase(decarboxylating, (rxn04675_c0), EC 2.5.1.64, 4.1.1.71, 4.1.3.-
   H+ + Isochorismate + 2-Oxoglutarate => Pyruvate + CO2 + SHCHC  (cytosol)
   Genes: unknown gene

26. 2-Acetolactate pyruvate-lyase (carboxylating) (rxn02185_c0), EC 2.2.1.6
   TPP + ALCTT <=> Pyruvate + 2-Hydroxyethyl-ThPP  (cytosol)
   Genes: Annotated_BL225C.CDS.9066 and Annotated_BL225C.CDS.9065

27. D-Amino acid dehydrogenase (rxn08291_c0), EC 1.4.99.1
   FAD + H2O + D-Alanine <=> FADH2 + Pyruvate + NH3  (cytosol)
   Genes: Annotated_BL225C.CDS.7497 or Annotated_BL225C.CDS.9893

28. (S)-2-Aceto-2-hydroxybutanoate pyruvate-lyase (carboxylating) (rxn03194_c0), EC 2.2.1.6
   2-Hydroxyethyl-ThPP + 2-Oxobutyrate <=> TPP + 2-Aceto-2-hydroxybutanoate  (cytosol)
   Genes: Annotated_BL225C.CDS.9066 and Annotated_BL225C.CDS.9065

29. Bulk soil biomass reaction (biomass_bulk_c0)
   0.0001 CoA + 0.0001 NADH + 0.0001 NAD + 0.0001 NADP + 0.0001 NADPH + 0.0001 Pyridoxal phosphate + 0.0001 Mg + 0.0001 fe3 + 0.0001 Fe2+ + 0.0001 K+ + 0.0001 Zn2+ + 0.017751 Peptidoglycan polymer (n subunits) + 0.0001 Ubiquinone-8 + 0.0001 GSH + 5.2742e-05 Spermidine + 0.0001 Mn2+ + 0.0001 Tetrahydrofolate + 0.0001 FAD + 0.0001 FADH2 + 0.0001 TPP + 0.012899 Phosphatidylglycerol dioctadec-11-enoyl + 0.0001 5-10-Methylenetetrahydrofolate + 0.00026356 Putrescine + 0.0001 PAN + 0.02467 Glycogen + 0.0001 Calomide + 0.0001 Co2+ + 0.0001 Folate + 0.0033073 1,2-Diacyl-sn-glycerol dioctadec-11-enoyl + 0.0001 Riboflavin + 0.043525 phosphatidylethanolamine dioctadec-11-enoyl + 0.0001 Na+ + 0.0001 BIOT + 0.0001 Holo-[carboxylase] + 0.0001 Oxidized glutathione + 0.0001 Ca2+ + 0.0071853 core oligosaccharide lipid A + 0.0027253 cardiolipin tetraoctadec-11-enoyl + 0.097369 Lecithin + 0.0033778 cpdOL + 1.0222 Poly-beta-hydroxybutyrate + 0.024919 cpdEPSLn + 0.0062297 cpdEPSHn + 0.00090612 DNA + 0.0022966 RNA + 0.00045458 Protein => 0.017751 Peptidoglycan polymer (n-1 subunits) + 0.02467 glycogen(n-1) + Biomass + 1.0222 ((R)-3-Hydroxybutanoyl)(n-2) + 0.024919 cpdEPSLn1 + 0.0062297 cpdEPSHn1  (cytosol)

30. poly-beta-hydroxybutyrate synthesis (rxn11920), EC 2.3.1.-
   ((R)-3-Hydroxybutanoyl)(n-2) + 2 (R)-3-Hydroxybutanoyl-CoA <=> 2 CoA + Poly-beta-hydroxybutyrate  (cytosol)
   Genes: Annotated_BL225C.CDS.8612

31. Rhizosphere soil biomass reaction (biomass_rhizo_c0)
   0.017751 Peptidoglycan polymer (n subunits) + 5.2742e-05 Spermidine + 0.012899 Phosphatidylglycerol dioctadec-11-enoyl + 0.00026356 Putrescine + 0.02467 Glycogen + 0.0033073 1,2-Diacyl-sn-glycerol dioctadec-11-enoyl + 0.043525 phosphatidylethanolamine dioctadec-11-enoyl + 0.0071853 core oligosaccharide lipid A + 0.0027253 cardiolipin tetraoctadec-11-enoyl + 0.097369 Lecithin + 0.0033778 cpdOL + 1.0222 Poly-beta-hydroxybutyrate + 0.049837 cpdEPSLn + 0.012459 cpdEPSHn + 0.00090612 DNA + 0.0022966 RNA + 0.00045458 Protein + 0.0008927 cpdNodF => 0.017751 Peptidoglycan polymer (n-1 subunits) + 0.02467 glycogen(n-1) + Biomass + 1.0222 ((R)-3-Hydroxybutanoyl)(n-2) + 0.049837 cpdEPSLn1 + 0.012459 cpdEPSHn1  (cytosol)

32. cpd00155 phosphorylase (rxn05740_c0)
   Glycogen + H+ + Phosphate <=> glycogen(n-1) + Glucose-1-phosphate  (cytosol)
   Genes: Annotated_BL225C.CDS.9805

33. glycogen synthase (ADPGlc) (rxn08615_c0), EC 2.4.1.21
   glycogen(n-1) + ADPglucose <=> Glycogen + ADP  (cytosol)
   Genes: Annotated_BL225C.CDS.9808 or Annotated_BL225C.CDS.13524

34. Nitrogen fixing symbiosis reaction (symbiosis_c0)
   Glycogen [cytosol] + 3 H+ [cytosol] + L-Arginine [cytosol] + L-Alanine [cytosol] + L-Aspartate [cytosol] + Palmitate [cytosol] + 0.01 cpdSymCoF [cytosol] + cpdFixed [cytosol] => L-Alanine [extracellular space] + cpdFixed [extracellular space] + glycogen(n-1) [cytosol] + L-Aspartate [extracellular space]

35. Peptidoglycan subunit synthesis (rxn10199_c0)
   Peptidoglycan polymer (n-1 subunits) + Undecaprenyl-diphospho-N-acetylmuramoyl--N-acetylglucosamine-L-ala-D-glu-meso-2-6-diaminopimeloyl-D-ala-D-ala <=> Peptidoglycan polymer (n subunits) + Bactoprenyl diphosphate  (cytosol)
   Genes: Annotated_BL225C.CDS.10422 or Annotated_BL225C.CDS.10665 or Annotated_BL225C.CDS.7768 or Annotated_BL225C.CDS.10860 or Annotated_BL225C.CDS.8095 or Annotated_BL225C.CDS.12591

36. HMW Succinoglycan biosynthesis (rxnEPShmw)
   cpdEPSHn1 + cpdEPSi11 => cpdEPSHn + Bactoprenyl diphosphate  (cytosol)
   Genes: Annotated_BL225C.CDS.12314 and Annotated_BL225C.CDS.12331

37. HMW Succinoglycan cleavage (rxnEPSlmw2)
   cpdEPSHn + cpdEPSLn1 => cpdEPSLn + cpdEPSHn1  (cytosol)
   Genes: Annotated_BL225C.CDS.12320 or Annotated_BL225C.CDS.12342

38. LMW Succinoglycan biosynthesis (rxnEPSlmw)
   cpdEPSLn1 + cpdEPSi11 => cpdEPSLn + Bactoprenyl diphosphate  (cytosol)
   Genes: Annotated_BL225C.CDS.12314 and Annotated_BL225C.CDS.12324

39. DNA synthesis (rxn05294_c0)
   100 H2O + 100 ATP + 31.05 dGTP + 18.95 TTP + 18.95 dATP + 31.05 dCTP => DNA + 100 PPi + 100 H+ + 100 Phosphate + 100 ADP  (cytosol)
   Genes: Annotated_BL225C.CDS.8368 and Annotated_BL225C.CDS.10254 and Annotated_BL225C.CDS.9278 and unknown genes and Annotated_BL225C.CDS.10234 and (Annotated_BL225C.CDS.10075 or Annotated_BL225C.CDS.11588 or Annotated_BL225C.CDS.8055) and (Annotated_BL225C.CDS.7689 or Annotated_BL225C.CDS.8028) and Annotated_BL225C.CDS.8366 and Annotated_BL225C.CDS.8299 and unknown gene and (Annotated_BL225C.CDS.9707 or Annotated_BL225C.CDS.8795) and Annotated_BL225C.CDS.1244 and Annotated_BL225C.CDS.8202 and Annotated_BL225C.CDS.8066 and (Annotated_BL225C.CDS.7951 or Annotated_BL225C.CDS.7149) and Annotated_BL225C.CDS.10471 and Annotated_BL225C.CDS.9098 and Annotated_BL225C.CDS.10576 and Annotated_BL225C.CDS.10000 and unknown gene and Annotated_BL225C.CDS.9118 and Annotated_BL225C.CDS.7965

40. diacylglycerol kinase (n-C12:0) (rxn08294_c0), EC 2.7.1.107
   ATP + 1,2-Diacyl-sn-glycerol didodecanoyl <=> ADP + 1,2-didodecanoyl-sn-glycerol 3-phosphate  (cytosol)
   Genes: Annotated_BL225C.CDS.8767

41. CDP-diacylglycerol synthetase (n-C12:0) (rxn08306_c0), EC 2.7.7.41
   1,2-didodecanoyl-sn-glycerol 3-phosphate + CTP <=> PPi + CDP-1,2-didodecanoylglycerol  (cytosol)
   Genes: Annotated_BL225C.CDS.7272 or Annotated_BL225C.CDS.8272

42. Phosphatidylglycerol synthase (n-C12:0) (rxn09108_c0), EC 2.7.8.5
   Glycerol-3-phosphate + CDP-1,2-didodecanoylglycerol <=> CMP + Phosphatidylglycerophosphate didodecanoyl  (cytosol)
   Genes: Annotated_BL225C.CDS.7270 or Annotated_BL225C.CDS.7936

43. phosphatidylglycerol phosphate phosphatase (n-C14:0) (rxn09101_c0), EC 3.1.3.27
   H2O + Phosphatidylglycerophosphate didodecanoyl => H+ + Phosphate + Phosphatidylglycerol didodecanoyl  (cytosol)
   Genes: Annotated_BL225C.CDS.10213

44. Phosphatidylserine syntase (n-C12:0) (rxn09205_c0), EC 2.7.8.8
   L-Serine + CDP-1,2-didodecanoylglycerol => H+ + CMP + phosphatidylserine didodecanoyl  (cytosol)
   Genes: Annotated_BL225C.CDS.7888 or (Annotated_BL225C.CDS.4598)

45. Phosphatidylserine decarboxylase (n-C12:0) (rxn09197_c0), EC 4.1.1.65
   2 H+ + phosphatidylserine didodecanoyl <=> CO2 + phosphatidylethanolamine didodecanoyl  (cytosol)
   Genes: Annotated_BL225C.CDS.7887

46. diacylglycerol kinase (n-C14:0) (rxn08295_c0), EC 2.7.1.107
   ATP + 1,2-Diacyl-sn-glycerol ditetradecanoyl <=> ADP + 1,2-ditetradecanoyl-sn-glycerol 3-phosphate  (cytosol)
   Genes: Annotated_BL225C.CDS.8767

47. 1-tetradecanoyl-sn-glycerol 3-phosphate O-acyltransferase (n-C14:0) (rxn08084_c0), EC 2.3.1.51
   Myristoyl-ACP + 1-tetradecanoyl-sn-glycerol 3-phosphate <=> ACP + 1,2-ditetradecanoyl-sn-glycerol 3-phosphate  (cytosol)
   Genes: Annotated_BL225C.CDS.7271 or Annotated_BL225C.CDS.7185

48. acyl-[acyl-carrier-protein] synthetase  (n-C14:1) (rxn08015), EC 6.2.1.20
   tetradecenoate + H+ + ATP + ACP => PPi + AMP + Tetradecenoyl-ACP  (cytosol)
   Genes: unknown gene

49. 3-oxoacyl-[acyl-carrier-protein] synthase (n-C16:1) (rxn08000), EC 2.3.1.41
   H+ + Malonyl-acyl-carrierprotein- + Tetradecenoyl-ACP => CO2 + ACP + 3-oxo-cis-palm-9-eoyl-[acyl-carrier protein]  (cytosol)
   Genes: Annotated_BL225C.CDS.11559 and Annotated_BL225C.CDS.11558

50. acyl-[acyl-carrier-protein] synthetase  (n-C18:1) (rxn08018), EC 6.2.1.20
   H+ + ATP + ACP + octadecenoate <=> PPi + AMP + Octadecenoyl-ACP  (cytosol)
   Genes: unknown gene

51. 1-octadec-7-enoyl-sn-glycerol 3-phosphate O-acyltransferase (n-C18:1) (rxn08089_c0), EC 2.3.1.51
   Octadecenoyl-ACP + 1-octadec-11-enoyl-sn-glycerol 3-phosphate => ACP + 1,2-dioctadec-11-enoyl-sn-glycerol 3-phosphate  (cytosol)
   Genes: Annotated_BL225C.CDS.7271 or Annotated_BL225C.CDS.7185

52. C180SN (rxn10954_c0)
   16 NADP + 8 H2O + 7 CO2 + 7 ACP + Octadecanoyl-ACP => 16 NADPH + 23 H+ + 7 Malonyl-acyl-carrierprotein- + Acetoacetyl-ACP  (cytosol)
   Genes: unknown gene

53. 4-methyl-3-oxo-hexanoyl-ACP:malonyl-[acyl-carrier-protein] C-acyltransferase (decarboxylating) (rxn05359_c0), EC 2.3.1.0
   H+ + Malonyl-acyl-carrierprotein- + 2-methylbutyryl-ACP => CO2 + ACP + 4-methyl-3-oxo-hexanoyl-ACP  (cytosol)
   Genes: (Annotated_BL225C.CDS.7989 and (Annotated_BL225C.CDS.7910 or Annotated_BL225C.CDS.8884 or Annotated_BL225C.CDS.8885)) or Annotated_BL225C.CDS.10488

54. Nod factor acyltransferase (rxnNDBS7)
   cpdNFIM1 + cpdNFIM6 <=> ACP + cpdNFIM7  (cytosol)
   Genes: Annotated_BL225C.CDS.11573

55. Lyso-ornithine lipid biosynthesis (rxnOL1)
   3-Hydroxyoctodecanoyl-ACP + Ornithine <=> ACP + cpdOLi  (cytosol)
   Genes: Annotated_BL225C.CDS.7174

56. Ornithine lipid biosynthesis (rxnOL2)
   trans-Octodec-2-enoyl-ACP + cpdOLi <=> cpdOL + ACP  (cytosol)
   Genes: Annotated_BL225C.CDS.7185

57. 2-methylbutanoyl-CoA:[acyl-carrier-protein] transferase (rxn05358_c0), EC 2.3.1.0
   ACP + 2-Methylbutyryl-CoA => CoA + 2-methylbutyryl-ACP  (cytosol)
   Genes: Annotated_BL225C.CDS.7907

58. 3-methylbutanoyl-CoA:[acyl-carrier-protein] transferase (rxn05383_c0), EC 2.3.1.0
   ACP + Isovaleryl-CoA => CoA + isovaleryl-ACP  (cytosol)
   Genes: unknown gene

59. 3-methylbutanoyl-ACP:malonyl-[acyl-carrier-protein] C-acyltransferase (decarboxylating) (rxn05384_c0), EC 2.3.1.0
   H+ + Malonyl-acyl-carrierprotein- + isovaleryl-ACP => CO2 + ACP + 5-methyl-3-oxo-hexanoyl-ACP  (cytosol)
   Genes: (Annotated_BL225C.CDS.7989 and (Annotated_BL225C.CDS.7910 or Annotated_BL225C.CDS.8884 or Annotated_BL225C.CDS.8885)) or Annotated_BL225C.CDS.10488

60. 1-octadecanoyl-sn-glycerol 3-phosphate O-acyltransferase (n-C18:0) (rxn08088_c0), EC 2.3.1.51
   Octadecanoyl-ACP + 1-octadecanoyl-sn-glycerol 3-phosphate <=> ACP + 1,2-dioctadecanoyl-sn-glycerol 3-phosphate  (cytosol)
   Genes: Annotated_BL225C.CDS.7271 or Annotated_BL225C.CDS.7185

61. diacylglycerol kinase (n-C18:0) (rxn08299_c0), EC 2.7.1.107
   ATP + 1,2-Diacyl-sn-glycerol dioctadecanoyl <=> ADP + 1,2-dioctadecanoyl-sn-glycerol 3-phosphate  (cytosol)
   Genes: Annotated_BL225C.CDS.8767

62. CDP-diacylglycerol synthetase (n-C18:0) (rxn08311_c0), EC 2.7.7.41
   1,2-dioctadecanoyl-sn-glycerol 3-phosphate + CTP <=> PPi + CDP-1,2-dioctadecanoylglycerol  (cytosol)
   Genes: Annotated_BL225C.CDS.7272 or Annotated_BL225C.CDS.8272

63. Phosphatidylglycerol synthase (n-C18:0) (rxn09113_c0), EC 2.7.8.5
   Glycerol-3-phosphate + CDP-1,2-dioctadecanoylglycerol <=> CMP + Phosphatidylglycerophosphate dioctadecanoyl  (cytosol)
   Genes: Annotated_BL225C.CDS.7270 or Annotated_BL225C.CDS.7936

64. phosphatidylglycerol phosphate phosphatase (n-C18:0) (rxn09106_c0), EC 3.1.3.27
   H2O + Phosphatidylglycerophosphate dioctadecanoyl => H+ + Phosphate + Phosphatidylglycerol dioctadecanoyl  (cytosol)
   Genes: Annotated_BL225C.CDS.10213

65. stearoyl-cardiolipin synthase (rxn10336_c0)
   2 Phosphatidylglycerol dioctadecanoyl <=> Glycerol + Stearoylcardiolipin (B. subtilis)  (cytosol)
   Genes: (Annotated_BL225C.CDS.8292 or Annotated_BL225C.CDS.8020) or (Annotated_BL225C.CDS.948)

66. cardiolipin synthase (periplasmic, n-C18:1) (rxn08232)
   2 Phosphatidylglycerol dioctadec-11-enoyl <=> cardiolipin tetraoctadec-11-enoyl + Glycerol  (cytosol)
   Genes: Annotated_BL225C.CDS.8292

67. palmitoyl-cardiolipin synthase (rxn10334_c0)
   2 Phosphatidylglycerol dihexadecanoyl <=> Glycerol + Palmitoylcardiolipin (B. subtilis)  (cytosol)
   Genes: (Annotated_BL225C.CDS.8292 or Annotated_BL225C.CDS.8020) or (Annotated_BL225C.CDS.948)

68. myristoyl-cardiolipin synthase (rxn10335_c0)
   2 Phosphatidylglycerol ditetradecanoyl <=> Glycerol + Myristoylcardiolipin (B. subtilis)  (cytosol)
   Genes: (Annotated_BL225C.CDS.8292 or Annotated_BL225C.CDS.8020) or (Annotated_BL225C.CDS.948)

69. isoheptadecanoyl-cardiolipin synthase (rxn10337_c0)
   2 Diisoheptadecanoylphosphatidylglycerol <=> Glycerol + Isoheptadecanoylcardiolipin (B. subtilis)  (cytosol)
   Genes: (Annotated_BL225C.CDS.8292 or Annotated_BL225C.CDS.8020) or (Annotated_BL225C.CDS.948)

70. anteisoheptadecanoyl-cardiolipin synthase (rxn10338_c0)
   2 Dianteisoheptadecanoylphosphatidylglycerol <=> Glycerol + Anteisoheptadecanoylcardiolipin (B. subtilis)  (cytosol)
   Genes: (Annotated_BL225C.CDS.8292 or Annotated_BL225C.CDS.8020) or (Annotated_BL225C.CDS.948)

71. isotetradecanoyl-cardiolipin synthase (rxn10339_c0)
   2 Diisotetradecanoylphosphatidylglycerol <=> Glycerol + Isotetradecanoylcardiolipin (B. subtilis)  (cytosol)
   Genes: (Annotated_BL225C.CDS.8292 or Annotated_BL225C.CDS.8020) or (Annotated_BL225C.CDS.948)

72. isopentadecanoyl-cardiolipin synthase (rxn10340_c0)
   2 Diisopentadecanoylphosphatidylglycerol <=> Glycerol + Isopentadecanoylcardiolipin (B. subtilis)  (cytosol)
   Genes: (Annotated_BL225C.CDS.8292 or Annotated_BL225C.CDS.8020) or (Annotated_BL225C.CDS.948)

73. anteisopentadecanoyl-cardiolipin synthase (rxn10341_c0)
   2 Dianteisopentadecanoylphosphatidylglycerol <=> Glycerol + Anteisopentadecanoylcardiolipin (B. subtilis)  (cytosol)
   Genes: (Annotated_BL225C.CDS.8292 or Annotated_BL225C.CDS.8020) or (Annotated_BL225C.CDS.948)

74. isohexadecanoyl-cardiolipin synthase (rxn10342_c0)
   2 Diisohexadecanoylphosphatidylglycerol <=> Glycerol + Isohexadecanoylcardiolipin (B. subtilis)  (cytosol)
   Genes: (Annotated_BL225C.CDS.8292 or Annotated_BL225C.CDS.8020) or (Annotated_BL225C.CDS.948)

75. Phosphatidylserine syntase (n-C18:0) (rxn09210_c0), EC 2.7.8.8
   L-Serine + CDP-1,2-dioctadecanoylglycerol => H+ + CMP + phosphatidylserine dioctadecanoyl  (cytosol)
   Genes: Annotated_BL225C.CDS.7888 or (Annotated_BL225C.CDS.4598)

76. Phosphatidylserine decarboxylase (n-C18:0) (rxn09202_c0), EC 4.1.1.65
   2 H+ + phosphatidylserine dioctadecanoyl <=> CO2 + phosphatidylethanolamine dioctadecanoyl  (cytosol)
   Genes: Annotated_BL225C.CDS.7887

77. 5-methyl-3-oxo-hexanoyl-ACP:NADP+ oxidoreductase (rxn05385_c0), EC 1.1.1.0
   NADPH + H+ + 5-methyl-3-oxo-hexanoyl-ACP <=> NADP + 5-methyl-3-hydroxy-hexanoyl-ACP  (cytosol)
   Genes: (Annotated_BL225C.CDS.9974 or Annotated_BL225C.CDS.7476 or Annotated_BL225C.CDS.8579 or Annotated_BL225C.CDS.12239 or Annotated_BL225C.CDS.11895 or Annotated_BL225C.CDS.11781 or Annotated_BL225C.CDS.9510 or Annotated_BL225C.CDS.10534 or Annotated_BL225C.CDS.10604 or Annotated_BL225C.CDS.8758 or Annotated_BL225C.CDS.9282 or Annotated_BL225C.CDS.7908 or Annotated_BL225C.CDS.10198 or Annotated_BL225C.CDS.9513 or Annotated_BL225C.CDS.13631 or Annotated_BL225C.CDS.11763 or Annotated_BL225C.CDS.13170 or Annotated_BL225C.CDS.9484 or Annotated_BL225C.CDS.11895 or Annotated_BL225C.CDS.8583 or Annotated_BL225C.CDS.7583) or (Annotated_BL225C.CDS.10952 or Annotated_BL225C.CDS.11645 or Annotated_BL225C.CDS.3958)

78. 5-methyl-3-hydroxy-hexanoyl-ACP hydro-lyase (rxn05386_c0), EC 4.2.1.0
   5-methyl-3-hydroxy-hexanoyl-ACP <=> H2O + 5-methyl-trans-hex-2-enoyl-ACP  (cytosol)
   Genes: Annotated_BL225C.CDS.8276 or Annotated_BL225C.CDS.8886

79. 5-methyl-trans-hex-2-enoyl-ACP:NADP+ oxidoreductase (A-specific) (rxn05387_c0), EC 1.3.1.0
   NADPH + H+ + 5-methyl-trans-hex-2-enoyl-ACP => NADP + 5-methyl-hexanoyl-ACP  (cytosol)
   Genes: Annotated_BL225C.CDS.12904

80. 5-methyl-hexanoyl-ACP:malonyl-[acyl-carrier-protein] C-acyltransferase (decarboxylating) (rxn05388_c0), EC 2.3.1.0
   H+ + Malonyl-acyl-carrierprotein- + 5-methyl-hexanoyl-ACP => CO2 + ACP + 7-methyl-3-oxo-octanoyl-ACP  (cytosol)
   Genes: (Annotated_BL225C.CDS.7989 and (Annotated_BL225C.CDS.7910 or Annotated_BL225C.CDS.8884 or Annotated_BL225C.CDS.8885)) or Annotated_BL225C.CDS.10488

81. 7-methyl-3-oxo-octanoyl-ACP:NADP+ oxidoreductase (rxn05389_c0), EC 1.1.1.0
   NADPH + H+ + 7-methyl-3-oxo-octanoyl-ACP <=> NADP + 7-methyl-3-hydroxy-octanoyl-ACP  (cytosol)
   Genes: (Annotated_BL225C.CDS.9974 or Annotated_BL225C.CDS.7476 or Annotated_BL225C.CDS.8579 or Annotated_BL225C.CDS.12239 or Annotated_BL225C.CDS.11895 or Annotated_BL225C.CDS.11781 or Annotated_BL225C.CDS.9510 or Annotated_BL225C.CDS.10534 or Annotated_BL225C.CDS.10604 or Annotated_BL225C.CDS.8758 or Annotated_BL225C.CDS.9282 or Annotated_BL225C.CDS.7908 or Annotated_BL225C.CDS.10198 or Annotated_BL225C.CDS.9513 or Annotated_BL225C.CDS.13631 or Annotated_BL225C.CDS.11763 or Annotated_BL225C.CDS.13170 or Annotated_BL225C.CDS.9484 or Annotated_BL225C.CDS.11895 or Annotated_BL225C.CDS.8583 or Annotated_BL225C.CDS.7583) or (Annotated_BL225C.CDS.10952 or Annotated_BL225C.CDS.11645 or Annotated_BL225C.CDS.3958)

82. 7-methyl-3-hydroxy-octanoyl-ACP hydro-lyase (rxn05390_c0), EC 4.2.1.0
   7-methyl-3-hydroxy-octanoyl-ACP <=> H2O + 7-methyl-trans-oct-2-enoyl-ACP  (cytosol)
   Genes: Annotated_BL225C.CDS.8276 or Annotated_BL225C.CDS.8886

83. 7-methyl-trans-oct-2-enoyl-ACP:NADP+ oxidoreductase (A-specific) (rxn05391_c0), EC 1.3.1.0
   NADPH + H+ + 7-methyl-trans-oct-2-enoyl-ACP => NADP + 7-methyl-octanoyl-ACP  (cytosol)
   Genes: Annotated_BL225C.CDS.12904

84. 7-methyl-octanoyl-ACP:malonyl-[acyl-carrier-protein] C-acyltransferase (decarboxylating) (rxn05392_c0), EC 2.3.1.0
   H+ + Malonyl-acyl-carrierprotein- + 7-methyl-octanoyl-ACP => CO2 + ACP + 9-methyl-3-oxo-decanoyl-ACP  (cytosol)
   Genes: (Annotated_BL225C.CDS.7989 and (Annotated_BL225C.CDS.7910 or Annotated_BL225C.CDS.8884 or Annotated_BL225C.CDS.8885)) or Annotated_BL225C.CDS.10488

85. 9-methyl-3-oxo-decanoyl-ACP:NADP+ oxidoreductase (rxn05393_c0), EC 1.1.1.0
   NADPH + H+ + 9-methyl-3-oxo-decanoyl-ACP <=> NADP + 9-methyl-3-hydroxy-decanoyl-ACP  (cytosol)
   Genes: (Annotated_BL225C.CDS.9974 or Annotated_BL225C.CDS.7476 or Annotated_BL225C.CDS.8579 or Annotated_BL225C.CDS.12239 or Annotated_BL225C.CDS.11895 or Annotated_BL225C.CDS.11781 or Annotated_BL225C.CDS.9510 or Annotated_BL225C.CDS.10534 or Annotated_BL225C.CDS.10604 or Annotated_BL225C.CDS.8758 or Annotated_BL225C.CDS.9282 or Annotated_BL225C.CDS.7908 or Annotated_BL225C.CDS.10198 or Annotated_BL225C.CDS.9513 or Annotated_BL225C.CDS.13631 or Annotated_BL225C.CDS.11763 or Annotated_BL225C.CDS.13170 or Annotated_BL225C.CDS.9484 or Annotated_BL225C.CDS.11895 or Annotated_BL225C.CDS.8583 or Annotated_BL225C.CDS.7583) or (Annotated_BL225C.CDS.10952 or Annotated_BL225C.CDS.11645 or Annotated_BL225C.CDS.3958)

86. 9-methyl-3-hydroxy-decanoyl-ACP hydro-lyase (rxn05394_c0), EC 4.2.1.0
   9-methyl-3-hydroxy-decanoyl-ACP <=> H2O + 9-methyl-trans-dec-2-enoyl-ACP  (cytosol)
   Genes: Annotated_BL225C.CDS.8276 or Annotated_BL225C.CDS.8886

87. 9-methyl-trans-dec-2-enoyl-ACP:NADP+ oxidoreductase (A-specific) (rxn05395_c0), EC 1.3.1.0
   NADPH + H+ + 9-methyl-trans-dec-2-enoyl-ACP => NADP + 9-methyl-decanoyl-ACP  (cytosol)
   Genes: Annotated_BL225C.CDS.12904

88. 9-methyl-decanoyl-ACP:malonyl-[acyl-carrier-protein] C-acyltransferase (decarboxylating) (rxn05396_c0), EC 2.3.1.0
   H+ + Malonyl-acyl-carrierprotein- + 9-methyl-decanoyl-ACP => CO2 + ACP + 11-methyl-3-oxo-dodecanoyl-ACP  (cytosol)
   Genes: (Annotated_BL225C.CDS.7989 and (Annotated_BL225C.CDS.7910 or Annotated_BL225C.CDS.8884 or Annotated_BL225C.CDS.8885)) or Annotated_BL225C.CDS.10488

89. 11-methyl-3-oxo-dodecanoyl-ACP:NADP+ oxidoreductase (rxn05397_c0), EC 1.1.1.0
   NADPH + H+ + 11-methyl-3-oxo-dodecanoyl-ACP <=> NADP + 11-methyl-3-hydroxy-dodecanoyl-ACP  (cytosol)
   Genes: (Annotated_BL225C.CDS.9974 or Annotated_BL225C.CDS.7476 or Annotated_BL225C.CDS.8579 or Annotated_BL225C.CDS.12239 or Annotated_BL225C.CDS.11895 or Annotated_BL225C.CDS.11781 or Annotated_BL225C.CDS.9510 or Annotated_BL225C.CDS.10534 or Annotated_BL225C.CDS.10604 or Annotated_BL225C.CDS.8758 or Annotated_BL225C.CDS.9282 or Annotated_BL225C.CDS.7908 or Annotated_BL225C.CDS.10198 or Annotated_BL225C.CDS.9513 or Annotated_BL225C.CDS.13631 or Annotated_BL225C.CDS.11763 or Annotated_BL225C.CDS.13170 or Annotated_BL225C.CDS.9484 or Annotated_BL225C.CDS.11895 or Annotated_BL225C.CDS.8583 or Annotated_BL225C.CDS.7583) or (Annotated_BL225C.CDS.10952 or Annotated_BL225C.CDS.11645 or Annotated_BL225C.CDS.3958)

90. 11-methyl-3-hydroxy-dodecanoyl-ACP hydro-lyase (rxn05398_c0), EC 4.2.1.0
   11-methyl-3-hydroxy-dodecanoyl-ACP <=> H2O + 11-methyl-trans-dodec-2-enoyl-ACP  (cytosol)
   Genes: Annotated_BL225C.CDS.8276 or Annotated_BL225C.CDS.8886

91. 11-methyl-trans-dodec-2-enoyl-ACP:NADP+ oxidoreductase (A-specific) (rxn05399_c0), EC 1.3.1.0
   NADPH + H+ + 11-methyl-trans-dodec-2-enoyl-ACP => NADP + 11-methyl-dodecanoyl-ACP  (cytosol)
   Genes: Annotated_BL225C.CDS.12904

92. 11-methyl-dodecanoyl-ACP:malonyl-[acyl-carrier-protein] C-acyltransferase (decarboxylating) (rxn05400_c0), EC 2.3.1.0
   H+ + Malonyl-acyl-carrierprotein- + 11-methyl-dodecanoyl-ACP => CO2 + ACP + 13-methyl-3-oxo-tetra-decanoyl-ACP  (cytosol)
   Genes: (Annotated_BL225C.CDS.7989 and (Annotated_BL225C.CDS.7910 or Annotated_BL225C.CDS.8884 or Annotated_BL225C.CDS.8885)) or Annotated_BL225C.CDS.10488

93. 13-methyl-3-oxo-tetra-decanoyl-ACP:NADP+ oxidoreductase (rxn05401_c0), EC 1.1.1.0
   NADPH + H+ + 13-methyl-3-oxo-tetra-decanoyl-ACP <=> NADP + 13-methyl-3-hydroxy-tetra-decanoyl-ACP  (cytosol)
   Genes: (Annotated_BL225C.CDS.9974 or Annotated_BL225C.CDS.7476 or Annotated_BL225C.CDS.8579 or Annotated_BL225C.CDS.12239 or Annotated_BL225C.CDS.11895 or Annotated_BL225C.CDS.11781 or Annotated_BL225C.CDS.9510 or Annotated_BL225C.CDS.10534 or Annotated_BL225C.CDS.10604 or Annotated_BL225C.CDS.8758 or Annotated_BL225C.CDS.9282 or Annotated_BL225C.CDS.7908 or Annotated_BL225C.CDS.10198 or Annotated_BL225C.CDS.9513 or Annotated_BL225C.CDS.13631 or Annotated_BL225C.CDS.11763 or Annotated_BL225C.CDS.13170 or Annotated_BL225C.CDS.9484 or Annotated_BL225C.CDS.11895 or Annotated_BL225C.CDS.8583 or Annotated_BL225C.CDS.7583) or (Annotated_BL225C.CDS.10952 or Annotated_BL225C.CDS.11645 or Annotated_BL225C.CDS.3958)

94. 13-methyl-3-hydroxy-tetra-decanoyl-ACP hydro-lyase (rxn05402_c0), EC 4.2.1.0
   13-methyl-3-hydroxy-tetra-decanoyl-ACP <=> H2O + 13-methyl-trans-tetra-dec-2-enoyl-ACP  (cytosol)
   Genes: Annotated_BL225C.CDS.8276 or Annotated_BL225C.CDS.8886

95. 13-methyl-trans-tetra-dec-2-enoyl-ACP:NADP+ oxidoreductase (A-specific) (rxn05403_c0), EC 1.3.1.0
   NADPH + H+ + 13-methyl-trans-tetra-dec-2-enoyl-ACP => NADP + 13-methyl-tetra-decanoyl-ACP  (cytosol)
   Genes: Annotated_BL225C.CDS.12904

96. 13-methyl-tetra-decanoyl-ACP:malonyl-[acyl-carrier-protein] C-acyltransferase (decarboxylating) (rxn05404_c0), EC 2.3.1.0
   H+ + Malonyl-acyl-carrierprotein- + 13-methyl-tetra-decanoyl-ACP => CO2 + ACP + 15-methyl-3-oxo-hexa-decanoyl-ACP  (cytosol)
   Genes: (Annotated_BL225C.CDS.7989 and (Annotated_BL225C.CDS.7910 or Annotated_BL225C.CDS.8884 or Annotated_BL225C.CDS.8885)) or Annotated_BL225C.CDS.10488

97. 15-methyl-3-oxo-hexa-decanoyl-ACP:NADP+ oxidoreductase (rxn05405_c0), EC 1.1.1.0
   NADPH + H+ + 15-methyl-3-oxo-hexa-decanoyl-ACP <=> NADP + 15-methyl-3-hydroxy-hexa-decanoyl-ACP  (cytosol)
   Genes: (Annotated_BL225C.CDS.9974 or Annotated_BL225C.CDS.7476 or Annotated_BL225C.CDS.8579 or Annotated_BL225C.CDS.12239 or Annotated_BL225C.CDS.11895 or Annotated_BL225C.CDS.11781 or Annotated_BL225C.CDS.9510 or Annotated_BL225C.CDS.10534 or Annotated_BL225C.CDS.10604 or Annotated_BL225C.CDS.8758 or Annotated_BL225C.CDS.9282 or Annotated_BL225C.CDS.7908 or Annotated_BL225C.CDS.10198 or Annotated_BL225C.CDS.9513 or Annotated_BL225C.CDS.13631 or Annotated_BL225C.CDS.11763 or Annotated_BL225C.CDS.13170 or Annotated_BL225C.CDS.9484 or Annotated_BL225C.CDS.11895 or Annotated_BL225C.CDS.8583 or Annotated_BL225C.CDS.7583) or (Annotated_BL225C.CDS.10952 or Annotated_BL225C.CDS.11645 or Annotated_BL225C.CDS.3958)

98. 15-methyl-3-hydroxy-hexa-decanoyl-ACP hydro-lyase (rxn05406_c0), EC 4.2.1.0
   15-methyl-3-hydroxy-hexa-decanoyl-ACP <=> H2O + 15-methyl-trans-hexa-dec-2-enoyl-ACP  (cytosol)
   Genes: Annotated_BL225C.CDS.8276 or Annotated_BL225C.CDS.8886

99. 15-methyl-trans-hexa-dec-2-enoyl-ACP:NADP+ oxidoreductase (A-specific) (rxn05407_c0), EC 1.3.1.0
   NADPH + H+ + 15-methyl-trans-hexa-dec-2-enoyl-ACP => NADP + 15-methyl-hexa-decanoyl-ACP  (cytosol)
   Genes: Annotated_BL225C.CDS.12904

100. 15-methyl-hexa-decanoyl-ACP:[acyl-carrier-protein] transferase (rxn05454_c0), EC 2.3.1.0
   CoA + 15-methyl-hexa-decanoyl-ACP => ACP + fa11coa  (cytosol)
   Genes: unknown gene

101. isoheptadecanoyl-glycerol-3-phosphate O-acyltransferase (rxn10205_c0), EC 2.3.1.15
   Glycerol-3-phosphate + fa11coa => CoA + 1-isoheptadecanoyl-sn-glycerol 3-phosphate  (cytosol)
   Genes: Annotated_BL225C.CDS.1000 and Annotated_BL225C.CDS.7988

102. isoheptadecanoyl-1-acylglycerol-3-phosphate O-acyltransferase (rxn10214_c0), EC 2.3.1.51
   fa11coa + 1-isoheptadecanoyl-sn-glycerol 3-phosphate => CoA + 1,2-diisoheptadecanoyl-sn-glycerol 3-phosphate  (cytosol)
   Genes: Annotated_BL225C.CDS.7271 or Annotated_BL225C.CDS.7185

103. isoheptadecanoyl-Diacylglycerol kinase (rxn10253_c0), EC 2.7.1.107
   ATP + 1,2-Diisoheptadecanoyl-sn-glycerol <=> ADP + 1,2-diisoheptadecanoyl-sn-glycerol 3-phosphate  (cytosol)
   Genes: Annotated_BL225C.CDS.8767

104. isoheptadecanoyl-phosphatidate cytidylyltransferase (rxn10220_c0), EC 2.7.7.41
   1,2-diisoheptadecanoyl-sn-glycerol 3-phosphate + CTP <=> PPi + CDP-1,2-diisoheptadecanoylglycerol  (cytosol)
   Genes: Annotated_BL225C.CDS.7272 or Annotated_BL225C.CDS.8272

105. isoheptadecanoyl-CDPdiacylglycerol-serine O-phosphatidyltransferase (rxn10226_c0), EC 2.7.8.8
   L-Serine + CDP-1,2-diisoheptadecanoylglycerol => H+ + CMP + Diisoheptadecanoylphosphatidylserine  (cytosol)
   Genes: Annotated_BL225C.CDS.7888 or (Annotated_BL225C.CDS.4598)

106. isoheptadecanoyl-phosphatidylserine decarboxylase (rxn10232_c0), EC 4.1.1.65
   2 H+ + Diisoheptadecanoylphosphatidylserine <=> CO2 + Diisoheptadecanoylphosphatidylethanolamine  (cytosol)
   Genes: Annotated_BL225C.CDS.7887

107. isoheptadecanoyl-CDPdiacylglycerol:sn-glycerol-3-phosphate 3-phosphatidyltransferase (rxn10259_c0), EC 2.7.8.5
   Glycerol-3-phosphate + CDP-1,2-diisoheptadecanoylglycerol <=> CMP + Diisoheptadecanoylphosphatidylglycerophosphate  (cytosol)
   Genes: Annotated_BL225C.CDS.7270 or Annotated_BL225C.CDS.7936

108. isoheptadecanoyl-Phosphatidylglycerophosphate phosphohydrolase (rxn10265_c0), EC 3.1.3.27
   H2O + Diisoheptadecanoylphosphatidylglycerophosphate => H+ + Phosphate + Diisoheptadecanoylphosphatidylglycerol  (cytosol)
   Genes: Annotated_BL225C.CDS.10213

109. 15-methyl-trans-hexa-dec-2-enoyl-ACP:NAD+ oxidoreductase (A-specific) (rxn05444_c0), EC 1.3.1.0
   NADH + H+ + 15-methyl-trans-hexa-dec-2-enoyl-ACP => NAD + 15-methyl-hexa-decanoyl-ACP  (cytosol)
   Genes: (Annotated_BL225C.CDS.7655 or Annotated_BL225C.CDS.10487) or (Annotated_BL225C.CDS.11282)

110. 13-methyl-trans-tetra-dec-2-enoyl-ACP:NAD+ oxidoreductase (A-specific) (rxn05443_c0), EC 1.3.1.0
   NADH + H+ + 13-methyl-trans-tetra-dec-2-enoyl-ACP => NAD + 13-methyl-tetra-decanoyl-ACP  (cytosol)
   Genes: (Annotated_BL225C.CDS.7655 or Annotated_BL225C.CDS.10487) or (Annotated_BL225C.CDS.11282)

111. 11-methyl-trans-dodec-2-enoyl-ACP:NAD+ oxidoreductase (A-specific) (rxn05442_c0), EC 1.3.1.0
   NADH + H+ + 11-methyl-trans-dodec-2-enoyl-ACP => NAD + 11-methyl-dodecanoyl-ACP  (cytosol)
   Genes: (Annotated_BL225C.CDS.7655 or Annotated_BL225C.CDS.10487) or (Annotated_BL225C.CDS.11282)

112. 9-methyl-trans-dec-2-enoyl-ACP:NAD+ oxidoreductase (A-specific) (rxn05441_c0), EC 1.3.1.0
   NADH + H+ + 9-methyl-trans-dec-2-enoyl-ACP => NAD + 9-methyl-decanoyl-ACP  (cytosol)
   Genes: (Annotated_BL225C.CDS.7655 or Annotated_BL225C.CDS.10487) or (Annotated_BL225C.CDS.11282)